Cardiolipin Biosynthesis CL(22:5(7Z,10Z,13Z,16Z,19Z)/18:1(11Z)/22:6(4Z,7Z,10Z,13Z,16Z,19Z)/22:5(7Z,10Z,13Z,16Z,19Z)) (SMP0080285, PW081301)

Organism: Bos taurus
Category: Metabolite Pathway / Metabolic
Propagated by homology from SMP0030089

Description
Cardiolipin (CL) is an important component of the inner mitochondrial membrane where it constitutes about 20% of the total lipid composition. It is essential for the optimal function of numerous enzymes that are involved in mitochondrial energy metabolism. (Wikipedia) Cardiolipin biosynthesis occurs mainly in the mitochondria, but there also exists an alternative synthesis route for CDP-diacylglycerol that takes place in the endoplasmic reticulum. This second route may supplement this pathway. All membrane-localized enzymes are coloured dark green in the image. First, dihydroxyacetone phosphate (or glycerone phosphate) from glycolysis is used by the cytosolic enzyme glycerol-3-phosphate dehydrogenase [NAD(+)] to synthesize sn-glycerol 3-phosphate. Second, the mitochondrial outer membrane enzyme glycerol-3-phosphate acyltransferase esterifies an acyl-group to the sn-1 position of sn-glycerol 3-phosphate to form 1-acyl-sn-glycerol 3-phosphate (lysophosphatidic acid or LPA). Third, the enzyme 1-acyl-sn-glycerol-3-phosphate acyltransferase converts LPA into phosphatidic acid (PA or 1,2-diacyl-sn-glycerol 3-phosphate) by esterifying an acyl-group to the sn-2 position of the glycerol backbone. PA is then transferred to the inner mitochondrial membrane to continue cardiolipin synthesis. Fourth, magnesium-dependent phosphatidate cytidylyltransferase catalyzes the conversion of PA into CDP-diacylglycerol. Fifth, CDP-diacylglycerol--glycerol-3-phosphate 3-phosphatidyltransferase synthesizes phosphatidylglycerophosphate (PGP). Sixth, phosphatidylglycerophosphatase and protein-tyrosine phosphatase dephosphorylates PGP to form phosphatidylglycerol (PG). Last, cardiolipin synthase catalyzes the synthesis of cardiolipin by transferring a phosphatidyl group from a second CDP-diacylglycerol to PG. It requires a divalent metal cation cofactor.

Steps
1. NADH + Dihydroxyacetone phosphate + Hydrogen Ion => NAD + Glycerol 3-phosphate; enzyme: Glycerol-3-phosphate dehydrogenase [NAD(+)], cytoplasmic (GPD1)
2. Clupanodonoyl-CoA + Glycerol 3-phosphate => Coenzyme A + LPA(22:5(7Z,10Z,13Z,16Z,19Z)/0:0); enzyme: Dihydroxyacetone phosphate acyltransferase (GNPAT)
3. LPA(22:5(7Z,10Z,13Z,16Z,19Z)/0:0) + cis-Vaccenoyl-CoA => Coenzyme A + PA(22:5(7Z,10Z,13Z,16Z,19Z)/18:1(11Z)); enzyme: 1-acyl-sn-glycerol-3-phosphate acyltransferase delta (AGPAT4)
4. Transport: PA(22:5(7Z,10Z,13Z,16Z,19Z)/18:1(11Z)) [Mitochondrial Outer Membrane] => PA(22:5(7Z,10Z,13Z,16Z,19Z)/18:1(11Z)) [Mitochondrial Inner Membrane]
5. Cytidine triphosphate + PA(22:5(7Z,10Z,13Z,16Z,19Z)/18:1(11Z)) => CDP-DG(22:5(7Z,10Z,13Z,16Z,19Z)/18:1(11Z)) + Pyrophosphate; enzyme: Phosphatidate cytidylyltransferase 2 (CDS2); EC 2.7.7.41
6. CDP-DG(22:5(7Z,10Z,13Z,16Z,19Z)/18:1(11Z)) + Glycerol 3-phosphate => Cytidine monophosphate + PGP(22:5(7Z,10Z,13Z,16Z,19Z)/18:1(11Z)); enzyme: CDP-diacylglycerol--glycerol-3-phosphate 3-phosphatidyltransferase, mitochondrial (PGS1); EC 2.7.8.5
7. PGP(22:5(7Z,10Z,13Z,16Z,19Z)/18:1(11Z)) + Water => PG(22:5(7Z,10Z,13Z,16Z,19Z)/18:1(11Z)) + Phosphate; enzyme: Protein tyrosine phosphatase, mitochondrial 1 (PTPMT1)
8. PG(22:5(7Z,10Z,13Z,16Z,19Z)/18:1(11Z)) + CDP-DG(22:6(4Z,7Z,10Z,13Z,16Z,19Z)/22:5(7Z,10Z,13Z,16Z,19Z)) => Cytidine monophosphate + CL(22:5(7Z,10Z,13Z,16Z,19Z)/18:1(11Z)/22:6(4Z,7Z,10Z,13Z,16Z,19Z)/22:5(7Z,10Z,13Z,16Z,19Z)); enzyme: CRLS1 protein (CRLS1)

Linked pathways
Glycolysis via Dihydroxyacetone phosphate

Proteins
Glycerol-3-phosphate dehydrogenase [NAD(+)], cytoplasmic (GPD1, Q5EA88); Phosphatidate cytidylyltransferase 2 (CDS2, A0JNC1); Dihydroxyacetone phosphate acyltransferase (GNPAT, A4IF87); CDP-diacylglycerol--glycerol-3-phosphate 3-phosphatidyltransferase, mitochondrial (PGS1, Q2KJ28); CRLS1 protein (CRLS1, A5PJS7); Protein tyrosine phosphatase, mitochondrial 1 (PTPMT1, Q2NKZ7); 1-acyl-sn-glycerol-3-phosphate acyltransferase delta (AGPAT4, Q5E9R2)

Metabolites
CDP-DG(22:5(7Z,10Z,13Z,16Z,19Z)/18:1(11Z)); CDP-DG(22:6(4Z,7Z,10Z,13Z,16Z,19Z)/22:5(7Z,10Z,13Z,16Z,19Z)); CL(22:5(7Z,10Z,13Z,16Z,19Z)/18:1(11Z)/22:6(4Z,7Z,10Z,13Z,16Z,19Z)/22:5(7Z,10Z,13Z,16Z,19Z)); Clupanodonoyl-CoA; Coenzyme A; Cytidine monophosphate; Cytidine triphosphate; Dihydroxyacetone phosphate; Glycerol 3-phosphate; Hydrogen Ion; LPA(22:5(7Z,10Z,13Z,16Z,19Z)/0:0); NAD; NADH; PA(22:5(7Z,10Z,13Z,16Z,19Z)/18:1(11Z)); PG(22:5(7Z,10Z,13Z,16Z,19Z)/18:1(11Z)); PGP(22:5(7Z,10Z,13Z,16Z,19Z)/18:1(11Z)); Phosphate; Pyrophosphate; Water; cis-Vaccenoyl-CoA

References
PMID 22409430, PMID 16305752, PMID 19393038